Glycolysis / Gluconeogenesis in Homo sapiens
Subsystem of blankName (saracardoso/Metabolic_Models), a genome-scale metabolic model of Homo sapiens. It holds 40 reactions and 81 genes.

reaction | equation | compartment | EC | gene rule | PMID
MAR03905 | ethanol + NAD+ -> acetaldehyde + H+ + NADH | cytosol | 1.1.1.1, 1.1.1.71 | ADHFE1 or ADH6 or PTGR3 or ADH1A or ADH7 or ADH1B or ADH5 or ADH4 or ADH1C | 10868354, 12491384, 12818203, 14674758, 15289102, 15299346, 15327949, 15682493, 15713978 Closed in the default model.
MAR04283 | acetaldehyde + H2O + NADP+ -> acetate + 2 H+ + NADPH | cytosol | 1.2.1.5 | ALDH3B1 or ALDH3A1 or ALDH3B2 or ALDH1A3 | 16411662, 2060039, 7779080, 8155713, 8605195, 9228057 Closed in the default model.
MAR04097 | acetate + ATP + CoA -> acetyl-CoA + AMP + PPi | cytosol | 6.2.1.1 | ACSS2 | 10843999, 11150295, 2884217, 4737256, 5995 Closed in the default model.
MAR04133 | acetate + ATP + H+ -> acetyl adenylate + PPi | cytosol | 6.2.1.1 | ACSS2 | 10843999, 14086739, 238571, 2901103 Closed in the default model.
MAR04108 | acetyl adenylate + CoA -> acetyl-CoA + AMP + H+ | cytosol | 6.2.1.1 | ACSS2 | 10843999, 14086739, 238571, 2901103 Closed in the default model.
MAR03907 | ethanol + NADP+ -> acetaldehyde + H+ + NADPH | cytosol | 1.1.1.2 | AKR1A1 | -
MAR04137 | CoA + NAD+ + pyruvate -> acetyl-CoA + CO2 + NADH | mitochondria | 1.2.4.1, 2.3.1.12, 1.8.1.4, 1.2.1.51 | DLD and PDHX and (PDHA1 or PDHA2) and DLAT and PDHB | 11079566, 2643922, 8548923, 2249846
MAR04281 | H+ + NADH + pyruvate <-> L-lactate + NAD+ | peroxisome | 1.1.1.27 | LDHB or LDHA or UEVLD or LDHC or LDHAL6A or LDHAL6B | 12042361, 17045662, 7449128, 9927705
MAR08357 | acetaldehyde + H2O + NAD+ -> acetate + 2 H+ + NADH | mitochondria | 1.2.1.3 | ALDH3A2 or ALDH2 or ALDH1B1 or ALDH9A1 or ALDH7A1 | - Closed in the default model.
MAR04099 | acetate + ATP + CoA -> acetyl-CoA + AMP + PPi | mitochondria | 6.2.1.1 | ACSS3 or ACSS1 | 10843999, 11150295, 2884217, 4737256, 5995 Closed in the default model.
MAR04360 | H2O + methylglyoxal + NADP+ -> 2 H+ + NADPH + pyruvate | cytosol | 1.2.1.49 | PTGR3 | 20958, 4383524, 4391087, 6014, 7107625, 7107626, 7144586, 7763257, 7993370 Closed in the default model.
MAR04388 | H+ + NADH + pyruvate <-> L-lactate + NAD+ | cytosol | 1.1.1.27 | LDHB or LDHA or UEVLD or LDHC or LDHAL6A or LDHAL6B | 12042361, 17045662, 7449128, 9927705
MAR04363 | 2-phospho-D-glycerate <-> H2O + PEP | cytosol | 4.2.1.11 | ENO1 or ENO3 or ENO2 | 3536714, 7357031
MAR04358 | ADP + H+ + PEP -> ATP + pyruvate | cytosol | 2.7.1.40 | PKM or TMEM54 or PKLR or HCN3 | 1009117, 7154942 Closed in the default model.
MAR04365 | 2-phospho-D-glycerate -> 3-phospho-D-glycerate | cytosol | 5.4.2.11 | PGAM2 or PGAM1 or BPGM or PGAM4 | 2840859, 6322090, 9688259 Closed in the default model.
MAR04368 | 1,3-bisphospho-D-glycerate + ADP <-> 3-phospho-D-glycerate + ATP | cytosol | 2.7.2.3 | CRISP3 or PGK1 or MIA3 or PGK2 | 367367, 4203909
MAR04370 | 1,3-bisphospho-D-glycerate + H2O -> 3-phospho-D-glycerate + H+ + Pi | cytosol | 3.6.1.7 | ACYP1 or ACYP2 | -
MAR04371 | 1,3-bisphospho-D-glycerate -> 2,3-bisphospho-D-glycerate + H+ | cytosol | 5.4.2.1, 5.4.2.4 | PGAM2 or PGAM1 or BPGM or PGAM4 | -
MAR04372 | 2,3-bisphospho-D-glycerate + H2O -> 3-phospho-D-glycerate + Pi | cytosol | 3.1.3.13 | BPGM | -
MAR04373 | 1,3-bisphospho-D-glycerate + H+ + NADH <-> GAP + NAD+ + Pi | cytosol | 1.2.1.12 | GAPDHS or GAPDH | 12027953, 14993695, 3370218, 7144574
MAR04375 | DHAP + GAP -> fructose-1,6-bisphosphate | cytosol | 4.1.2.13 | ALDOC or ALDOB or ALDOA or LOC112694756 | 10641038, 10797566, 12417303, 12676688, 1392515, 2752067 Closed in the default model.
MAR04377 | fructose-1,6-bisphosphate + H2O -> fructose-6-phosphate + Pi | cytosol | 3.1.3.11 | FBP2 or FBP1 | 15295071, 214743, 3032541 Closed in the default model.
MAR04379 | ATP + fructose-6-phosphate -> ADP + fructose-1,6-bisphosphate + H+ | cytosol | 2.7.1.11 | PFKP or PFKL or PFKM | 12049998, 5667967 Closed in the default model.
MAR04301 | fructose-6-phosphate + UTP -> fructose-1,6-bisphosphate + H+ + UDP | cytosol | 2.7.1.11 | PFKP or PFKL or PFKM or CFAP410 | 11945275, 4276999 Closed in the default model.
MAR04381 | fructose-6-phosphate <-> glucose-6-phosphate | cytosol | 5.3.1.9 | GPI | 2272676, 2843500
MAR04396 | glucose-1-phosphate <-> glucose-6-phosphate | cytosol | 5.4.2.2, 5.4.2.5, 5.4.2.6, 5.2.2.2 | PGM1 or PGM5 or PGM2 | 600270
MAR07748 | beta-D-glucose-6-phosphate <-> glucose-6-phosphate | cytosol | 5.3.1.9 | GPI | -
MAR07749 | beta-D-glucose-6-phosphate <-> fructose-6-phosphate | cytosol | 5.3.1.9 | GPI | -
MAR04391 | DHAP <-> GAP | cytosol | 5.3.1.1 | TPI1 | 1168838, 15262334, 15522269, 1959537, 2339591
MAR04521 | glucose-6-phosphate + H2O -> glucose + Pi | endoplasmic reticulum | 3.1.3.9 | G6PC1 or G6PC3 or G6PC2 | 12101013, 12485600, 1662952, 6291517, 6321405, 6935637
MAR06410 | H+ + lipoamide + pyruvate -> CO2 + S-acetyldihydrolipoamide | mitochondria | 1.2.4.1 | (PDHA1 and PDHB) or (PDHA2 and PDHB) | 18032470, 2323578, 2748588
MAR06412 | CoA + S-acetyldihydrolipoamide -> acetyl-CoA + dihydrolipoamide | mitochondria | 2.3.1.12 | (DLD and PDHA1 and DLAT and PDHB) or (DLD and DLAT and PDHA2 and PDHB) | 12108679, 14741190
MAR07745 | beta-D-glucose <-> glucose | cytosol | 5.1.3.3 | GALM | -
MAR04394 | ATP + glucose -> ADP + glucose-6-phosphate + H+ | cytosol | 2.7.1.1, 2.7.1.2, 2.7.1.147 | GCK or HKDC1 or HK1 or ADPGK or HK2 or HK3 | 16906315, 7061426, 7150652, 8717435 Closed in the default model.
MAR07746 | ATP + beta-D-glucose -> ADP + beta-D-glucose-6-phosphate + H+ | cytosol | 2.7.1.1, 2.7.1.2 | GCK or HKDC1 or HK1 or HK2 or HK3 | - Closed in the default model.
MAR07747 | ADP + beta-D-glucose -> AMP + beta-D-glucose-6-phosphate + H+ | cytosol | 2.7.1.147 | ADPGK | -
MAR08360 | ethanol + H2O2 -> acetaldehyde + 2 H2O | peroxisome | 1.11.1.6 | CAT | -
MAR08757 | ethanol + H+ + NADPH + O2 -> acetaldehyde + 2 H2O + NADP+ | cytosol | - | CYP2E1 | - Closed in the default model.
Glycerol-3-Phosphate Dehydrogenase (FAD), Mitochondrial | FAD [mitochondria] + sn-glycerol-3-phosphate [cytosol] -> DHAP [cytosol] + FADH2 [mitochondria] | several | 1.1.99.5 | GPD2 | 11385633, 8549872
MAR04355 | DHAP + erythrose-4-phosphate -> sedoheptulose-1,7-bisphosphate | cytosol | 4.1.2.13 | ALDOC or ALDOB or ALDOA or LOC112694756 | 10214945, 2198022, 4052378, 4084320, 6952783